Glyoxylate and dicarboxylate metabolism - Listeria monocytogenes CLIP 80459 (serotype 4b)
KEGG pathway lmc00630
Organism: Listeria monocytogenes CLIP 80459 (serotype 4b) (Prokaryotes > Bacteria > Bacilli > Listeria)
Derived from the reference map by orthology, which does not show that the pathway is active here.
Class: Metabolism > Carbohydrate metabolism

[Reactions]
* Acetyl-CoA => Acetoacetyl-CoA. 2 Acetyl-CoA <=> CoA + Acetoacetyl-CoA (R00238, EC 2.3.1.9). Catalysed by acetyl-CoA C-acetyltransferase: Lm4b_01423.
* Hydrogen peroxide => Oxygen. 2 Hydrogen peroxide <=> Oxygen + 2 H2O (R00009, EC 1.11.1.6). Catalysed by catalase: kat (Lm4b_02761).
* Glycine => L-Serine. 5,10-Methylenetetrahydrofolate + Glycine + H2O <=> Tetrahydrofolate + L-Serine (R00945, EC 2.1.2.1). Catalysed by glycine hydroxymethyltransferase: glyA (Lm4b_02508).
* Glycine => Ammonia. Glycine + Tetrahydrofolate + NAD+ <=> 5,10-Methylenetetrahydrofolate + Ammonia + CO2 + NADH + H+ (R01221, EC 1.4.1.27). Catalysed by glycine cleavage system P protein (glycine dehydrogenase) subunit 1: Lm4b_01357; glycine cleavage system P protein (glycine dehydrogenase) subunit 2: Lm4b_01358; dihydrolipoyl dehydrogenase: PdhD (Lm4b_01075), Lm4b_01380; glycine cleavage system T protein (aminomethyltransferase): Lm4b_01356; glycine cleavage system H protein: Lm4b_02393.
* Acetyl-CoA + Oxaloacetate <=> Citrate. Citrate + CoA <=> Acetyl-CoA + H2O + Oxaloacetate (R00351, EC 2.3.3.5). Catalysed by 2-methylcitrate synthase: citZ (Lm4b_01578).
* Citrate <=> cis-Aconitate. Citrate <=> cis-Aconitate + H2O (R01325, EC 4.2.1.3). Catalysed by aconitate hydratase A / 2-methylisocitrate dehydratase: citB (Lm4b_01652).
* cis-Aconitate <=> Isocitrate. Isocitrate <=> cis-Aconitate + H2O (R01900, EC 4.2.1.3). Catalysed by aconitate hydratase A / 2-methylisocitrate dehydratase: citB.
* Formate <=> CO2. Formate + NAD+ <=> H+ + CO2 + NADH (R00519, EC 1.17.1.9). Catalysed by formate dehydrogenase major subunit: Lm4b_02553.
* L-Glutamate => L-Glutamine. ATP + L-Glutamate + Ammonia <=> ADP + Orthophosphate + L-Glutamine (R00253, EC 6.3.1.2). Catalysed by glutamine synthetase: glnA (Lm4b_01308).
* D-Glycerate => 2-Phospho-D-glycerate. D-Glycerate + ATP <=> 2-Phospho-D-glycerate + ADP (R08572, EC 2.7.1.165). Catalysed by glycerate 2-kinase: unnamed protein product (Lm4b_02710), Lm4b_02805.
* Acetate => Acetyl-CoA. ATP + Acetate + CoA <=> AMP + Diphosphate + Acetyl-CoA (R00235, EC 6.2.1.1). Catalysed by acetyl-CoA synthetase: Lm4b_02694.

[Modules complete in this genome]
* Glycine cleavage system (M00621)
